Fatty Acid  Biosynthesis in Saccharomyces cerevisiae S288C
Subsystem of iMM904_peroxisome_fbc2 (silicolife/yeastchassis), a genome-scale metabolic model of Saccharomyces cerevisiae S288C. It holds 63 reactions and 22 genes.

1. acetyl CoA C acetyltransferase, EC 2.3.1.9
   2 Acetyl CoA => Acetoacetyl CoA + CoA  (cytosol)
   Genes: ERG10

2. acetyl CoA C acetyltransferase mitochondrial, EC 2.3.1.9
   2 Acetyl CoA => Acetoacetyl CoA + CoA  (mitochondria)
   Genes: ERG10

3. acetyl CoA carboxylase reversible reaction, EC 6.4.1.2
   Acetyl CoA + ATP + Bicarbonate <=> ADP + H + Malonyl CoA + Phosphate  (cytosol)
   Genes: ACC1

4. fatty acid synthase n C100, EC 2.3.1.85
   3 H + Malonyl CoA + 2 Nicotinamide adenine dinucleotide phosphate reduced + octanoate n C80 => CO2 + CoA + Decanoate n C100 + H2O + 2 NADP+  (cytosol)
   Genes: ACB1 and FAS1 and ACC1 and FAS2

5. fatty acid synthase n C120, EC 2.3.1.85
   Decanoate n C100 + 3 H + Malonyl CoA + 2 Nicotinamide adenine dinucleotide phosphate reduced => CO2 + CoA + Dodecanoate n C120 + H2O + 2 NADP+  (cytosol)
   Genes: ACB1 and FAS1 and ACC1 and FAS2

6. fatty acyl ACP hydrolase, EC 3.1.2.14
   Dodecanoyl ACP n C120ACP + H2O <=> acyl carrier protein + Dodecanoate n C120 + H  (cytosol)
   Genes: FAS1 and FAS2

7. Acetyl CoA ACP transacylase, EC 2.3.1.38
   acyl carrier protein + Acetyl CoA <=> Acetyl ACP + CoA  (cytosol)
   Genes: FAS1 and FAS2

8. fatty acyl ACP hydrolase, EC 3.1.2.14
   H2O + Myristoyl ACP n C140ACP <=> acyl carrier protein + H + tetradecanoate n C140  (cytosol)
   Genes: FAS1 and FAS2

9. fatty acyl ACP hydrolase, EC 3.1.2.14
   H2O + cis tetradec 7 enoyl acyl carrier protein n C141 <=> acyl carrier protein + H + tetradecenoate n C141  (cytosol)
   Genes: FAS1 and FAS2

10. fatty acyl ACP hydrolase, EC 3.1.2.14
   H2O + Palmitoyl ACP n C160ACP <=> acyl carrier protein + H + Hexadecanoate n C160  (cytosol)
   Genes: FAS1 and FAS2

11. fatty acyl ACP hydrolase, EC 3.1.2.14
   H2O + cis hexadec 9 enoyl acyl carrier protein n C161 <=> acyl carrier protein + H + Hexadecenoate n C161  (cytosol)
   Genes: FAS1 and FAS2

12. fatty acyl ACP hydrolase, EC 3.1.2.14
   H2O + Octadecanoyl ACP n C180ACP <=> acyl carrier protein + H + octadecanoate n C180  (cytosol)
   Genes: FAS1 and FAS2

13. fatty acyl ACP hydrolase, EC 3.1.2.14
   H2O + cis octadec 11 enoyl acyl carrier protein n C181 <=> acyl carrier protein + H + octadecenoate n C181  (cytosol)
   Genes: FAS1 and FAS2

14. fatty acyl ACP hydrolase, EC 3.1.2.14
   H2O + Octadecynoyl ACP n C182ACP <=> acyl carrier protein + H + octadecadienoate n C182  (cytosol)
   Genes: FAS1 and FAS2

15. Malonyl CoA ACP transacylase, EC 2.3.1.39
   acyl carrier protein + Malonyl CoA <=> CoA + Malonyl acyl carrier protein  (cytosol)
   Genes: FAS1 and FAS2

16. fatty acid CoA ligase octadecynoate, EC 6.2.1.3
   ATP + CoA + octadecadienoate n C182 <=> AMP + Octadecynoyl CoA n C182CoA + Diphosphate  (cytosol)
   Genes: FAA3 or FAA4 or FAA1

17. fatty acid CoA ligase octadecenoate, EC 6.2.1.3
   ATP + CoA + octadecenoate n C181 <=> AMP + Octadecenoyl CoA n C181CoA + Diphosphate  (cytosol)
   Genes: FAA3 or FAA4 or FAA1

18. Oleoyl CoA desaturase n C181CoA n C182CoA, EC 1.14.19.1
   H + Nicotinamide adenine dinucleotide phosphate reduced + O2 + Octadecenoyl CoA n C181CoA => 2 H2O + NADP+ + Octadecynoyl CoA n C182CoA  (cytosol)

19. fatty acid CoA ligase octadecanoate, EC 6.2.1.3
   ATP + CoA + octadecanoate n C180 <=> AMP + Diphosphate + Stearoyl CoA n C180CoA  (cytosol)
   Genes: FAA3 or FAA4 or FAA1

20. stearoyl CoA desaturase n C180CoA n C181CoA, EC 1.14.19.1
   H + Nicotinamide adenine dinucleotide phosphate reduced + O2 + Stearoyl CoA n C180CoA => 2 H2O + NADP+ + Octadecenoyl CoA n C181CoA  (cytosol)
   Genes: OLE1

21. fatty acid synthase n C240 lumped reaction, EC 2.3.1.85
   9 H + 3 Malonyl CoA + 6 Nicotinamide adenine dinucleotide phosphate reduced + octadecanoate n C180 => 3 CO2 + 3 CoA + 3 H2O + 6 NADP+ + tetracosanoate n C240  (cytosol)
   Genes: ELO2 and TSC13 and ELO3

22. fatty acid synthase n C260, EC 2.3.1.85
   3 H + Malonyl CoA + 2 Nicotinamide adenine dinucleotide phosphate reduced + tetracosanoate n C240 => CO2 + CoA + H2O + hexacosanoate n C260 + 2 NADP+  (cytosol)
   Genes: ELO2 and TSC13 and ELO3

23. fatty acid CoA ligase hexadecenoate, EC 6.2.1.3
   ATP + CoA + Hexadecenoate n C161 <=> AMP + Hexadecenoyl CoA n C161CoA + Diphosphate  (cytosol)
   Genes: FAA3 or FAA4 or FAA1

24. fatty acid CoA ligase hexadecanoate, EC 6.2.1.3
   ATP + CoA + Hexadecanoate n C160 <=> AMP + Palmitoyl CoA n C160CoA + Diphosphate  (cytosol)
   Genes: FAA3 or FAA4 or FAA1

25. Palmitoyl CoA desaturase n C160CoA n C161CoA, EC 1.14.19.1
   H + Nicotinamide adenine dinucleotide phosphate reduced + O2 + Palmitoyl CoA n C160CoA => 2 H2O + Hexadecenoyl CoA n C161CoA + NADP+  (cytosol)
   Genes: OLE1

26. fatty acyl CoA synthase n C180CoA, EC 2.3.1.86
   3 H + Malonyl CoA + 2 Nicotinamide adenine dinucleotide phosphate reduced + Palmitoyl CoA n C160CoA => CO2 + CoA + H2O + 2 NADP+ + Stearoyl CoA n C180CoA  (cytosol)
   Genes: ACB1 and FAS1 and ACC1 and FAS2

27. fatty acid synthase n C180, EC 2.3.1.85
   3 H + Hexadecanoate n C160 + Malonyl CoA + 2 Nicotinamide adenine dinucleotide phosphate reduced => CO2 + CoA + H2O + 2 NADP+ + octadecanoate n C180  (cytosol)
   Genes: ACB1 and FAS1 and ACC1 and FAS2

28. fatty acid synthase n C181, EC 2.3.1.85
   4 H + Hexadecanoate n C160 + Malonyl CoA + 3 Nicotinamide adenine dinucleotide phosphate reduced + O2 => CO2 + CoA + 3 H2O + 3 NADP+ + octadecenoate n C181  (cytosol)
   Genes: ELO1

29. fatty acid CoA ligase tetradecenoate, EC 6.2.1.3
   ATP + CoA + tetradecenoate n C141 <=> AMP + Diphosphate + Tetradecenoyl CoA n C141CoA  (cytosol)
   Genes: FAA3 or FAA4 or FAA1

30. fatty acid CoA ligase tetradecanoate, EC 6.2.1.3
   ATP + CoA + tetradecanoate n C140 <=> AMP + Diphosphate + Tetradecanoyl CoA n C140CoA  (cytosol)
   Genes: FAA3 or FAA4 or FAA1

31. Myristicoyl CoA desaturase n C140CoA n C141CoA, EC 1.14.19.1
   H + Nicotinamide adenine dinucleotide phosphate reduced + O2 + Tetradecanoyl CoA n C140CoA => 2 H2O + NADP+ + Tetradecenoyl CoA n C141CoA  (cytosol)

32. fatty acyl CoA synthase n C160CoA, EC 2.3.1.86
   3 H + Malonyl CoA + 2 Nicotinamide adenine dinucleotide phosphate reduced + Tetradecanoyl CoA n C140CoA => CO2 + CoA + H2O + 2 NADP+ + Palmitoyl CoA n C160CoA  (cytosol)
   Genes: ACB1 and FAS1 and ACC1 and FAS2

33. fatty acid synthase n C160, EC 2.3.1.85
   3 H + Malonyl CoA + 2 Nicotinamide adenine dinucleotide phosphate reduced + tetradecanoate n C140 => CO2 + CoA + H2O + Hexadecanoate n C160 + 2 NADP+  (cytosol)
   Genes: ACB1 and FAS1 and ACC1 and FAS2

34. fatty acid synthase n C161, EC 2.3.1.85
   4 H + Malonyl CoA + 3 Nicotinamide adenine dinucleotide phosphate reduced + O2 + tetradecanoate n C140 => CO2 + CoA + 3 H2O + Hexadecenoate n C161 + 3 NADP+  (cytosol)
   Genes: ELO1

35. fatty acid synthase n C140, EC 2.3.1.85
   Dodecanoate n C120 + 3 H + Malonyl CoA + 2 Nicotinamide adenine dinucleotide phosphate reduced => CO2 + CoA + H2O + 2 NADP+ + tetradecanoate n C140  (cytosol)
   Genes: ACB1 and FAS1 and ACC1 and FAS2

36. fatty acid synthase n C141, EC 2.3.1.85
   Dodecanoate n C120 + 4 H + Malonyl CoA + 3 Nicotinamide adenine dinucleotide phosphate reduced + O2 => CO2 + CoA + 3 H2O + 3 NADP+ + tetradecenoate n C141  (cytosol)
   Genes: ELO1

37. fatty acyl CoA synthase n C100CoA, EC 2.3.1.86
   3 H + Malonyl CoA + 2 Nicotinamide adenine dinucleotide phosphate reduced + Octanoyl CoA n C80CoA => CO2 + CoA + Decanoyl CoA n C100CoA + H2O + 2 NADP+  (cytosol)
   Genes: ACB1 and FAS1 and ACC1 and FAS2

38. fatty acyl CoA synthase n C120CoA, EC 2.3.1.86
   Decanoyl CoA n C100CoA + 3 H + Malonyl CoA + 2 Nicotinamide adenine dinucleotide phosphate reduced => CO2 + CoA + Dodecanoyl CoA n C120CoA + H2O + 2 NADP+  (cytosol)
   Genes: ACB1 and FAS1 and ACC1 and FAS2

39. fatty acyl CoA synthase n C140CoA, EC 2.3.1.86
   Dodecanoyl CoA n C120CoA + 3 H + Malonyl CoA + 2 Nicotinamide adenine dinucleotide phosphate reduced => CO2 + CoA + H2O + 2 NADP+ + Tetradecanoyl CoA n C140CoA  (cytosol)
   Genes: ACB1 and FAS1 and ACC1 and FAS2

40. fatty acyl CoA synthase n C80CoA lumped reaction, EC 2.3.1.86
   Acetyl CoA + 9 H + 3 Malonyl CoA + 6 Nicotinamide adenine dinucleotide phosphate reduced => 3 CO2 + 3 CoA + 3 H2O + 6 NADP+ + Octanoyl CoA n C80CoA  (cytosol)
   Genes: ACB1 and FAS1 and ACC1 and FAS2

41. fatty acid synthase n C80 lumped reaction, EC 2.3.1.85
   Acetyl CoA + 8 H + 3 Malonyl CoA + 6 Nicotinamide adenine dinucleotide phosphate reduced => 3 CO2 + 4 CoA + 2 H2O + 6 NADP+ + octanoate n C80  (cytosol)
   Genes: ACB1 and FAS1 and ACC1 and FAS2

42. Acetyl Coa carboxylase mitochondrial, EC 6.4.1.2
   Acetyl CoA + ATP + Bicarbonate <=> ADP + H + Malonyl CoA + Phosphate  (mitochondria)
   Genes: HFA1

43. Malonyl CoA ACP transacylase mitochondrial, EC 2.3.1.39
   acyl carrier protein + Malonyl CoA <=> CoA + Malonyl acyl carrier protein  (mitochondria)
   Genes: ETR1 and CEM1 and HTD2 and OAR1 and ACP1 and MCT1

44. fatty acyl ACP synthase n C100ACP mitochondrial
   3 H + Malonyl acyl carrier protein + 2 Nicotinamide adenine dinucleotide phosphate reduced + Octanoyl ACP n C80ACP => acyl carrier protein + CO2 + Decanoyl ACP n C100ACP + H2O + 2 NADP+  (mitochondria)
   Genes: ETR1 and CEM1 and HTD2 and OAR1 and ACP1 and MCT1

45. Acetyl CoA ACP transacylase, EC 2.3.1.41
   acyl carrier protein + Acetyl CoA <=> Acetyl ACP + CoA  (mitochondria)
   Genes: ETR1 and CEM1 and HTD2 and OAR1 and ACP1 and MCT1

46. fatty acyl ACP synthase n C80ACP mitochondrial lumped reaction
   Acetyl ACP + 9 H + 3 Malonyl acyl carrier protein + 6 Nicotinamide adenine dinucleotide phosphate reduced => 3 acyl carrier protein + 3 CO2 + 3 H2O + 6 NADP+ + Octanoyl ACP n C80ACP  (mitochondria)
   Genes: ETR1 and CEM1 and HTD2 and OAR1 and ACP1 and MCT1

47. fatty acyl ACP synthase n C120ACP mitochondrial
   Decanoyl ACP n C100ACP + 3 H + Malonyl acyl carrier protein + 2 Nicotinamide adenine dinucleotide phosphate reduced => acyl carrier protein + CO2 + Dodecanoyl ACP n C120ACP + H2O + 2 NADP+  (mitochondria)
   Genes: ETR1 and CEM1 and HTD2 and OAR1 and ACP1 and MCT1

48. fatty acyl ACP synthase n C140ACP mitochondrial
   Dodecanoyl ACP n C120ACP + 3 H + Malonyl acyl carrier protein + 2 Nicotinamide adenine dinucleotide phosphate reduced => acyl carrier protein + CO2 + H2O + Myristoyl ACP n C140ACP + 2 NADP+  (mitochondria)
   Genes: ETR1 and CEM1 and HTD2 and OAR1 and ACP1 and MCT1

49. fatty acyl ACP synthase n C160ACP mitochondrial
   3 H + Malonyl acyl carrier protein + Myristoyl ACP n C140ACP + 2 Nicotinamide adenine dinucleotide phosphate reduced => acyl carrier protein + CO2 + H2O + 2 NADP+ + Palmitoyl ACP n C160ACP  (mitochondria)
   Genes: ETR1 and CEM1 and HTD2 and OAR1 and ACP1 and MCT1

50. fatty acyl ACP synthase n C180ACP mitochondrial
   3 H + Malonyl acyl carrier protein + 2 Nicotinamide adenine dinucleotide phosphate reduced + Palmitoyl ACP n C160ACP => acyl carrier protein + CO2 + H2O + 2 NADP+ + Octadecanoyl ACP n C180ACP  (mitochondria)
   Genes: ETR1 and CEM1 and HTD2 and OAR1 and ACP1 and MCT1

51. fatty acyl ACP synthase n C181ACP mitochondrial
   4 H + Malonyl acyl carrier protein + 3 Nicotinamide adenine dinucleotide phosphate reduced + O2 + Palmitoyl ACP n C160ACP => acyl carrier protein + CO2 + 3 H2O + 3 NADP+ + cis octadec 11 enoyl acyl carrier protein n C181  (mitochondria)
   Genes: ETR1 and CEM1 and HTD2 and OAR1 and ACP1 and MCT1

52. fatty acyl ACP synthase n C182ACP mitochondrial
   5 H + Malonyl acyl carrier protein + 4 Nicotinamide adenine dinucleotide phosphate reduced + 2 O2 + Palmitoyl ACP n C160ACP => acyl carrier protein + CO2 + 5 H2O + 4 NADP+ + Octadecynoyl ACP n C182ACP  (mitochondria)
   Genes: ETR1 and CEM1 and HTD2 and OAR1 and ACP1 and MCT1

53. fatty acyl ACP synthase n C161ACP mitochondrial
   4 H + Malonyl acyl carrier protein + Myristoyl ACP n C140ACP + 3 Nicotinamide adenine dinucleotide phosphate reduced + O2 => acyl carrier protein + CO2 + 3 H2O + cis hexadec 9 enoyl acyl carrier protein n C161 + 3 NADP+  (mitochondria)
   Genes: ETR1 and CEM1 and HTD2 and OAR1 and ACP1 and MCT1

54. fatty acyl ACP synthase n C141ACP mitochondrial
   Dodecanoyl ACP n C120ACP + 4 H + Malonyl acyl carrier protein + 3 Nicotinamide adenine dinucleotide phosphate reduced + O2 => acyl carrier protein + CO2 + 3 H2O + 3 NADP+ + cis tetradec 7 enoyl acyl carrier protein n C141  (mitochondria)
   Genes: ETR1 and CEM1 and HTD2 and OAR1 and ACP1 and MCT1

55. fatty acid CoA ligase decanoate peroxisomal, EC 6.2.1.3
   ATP + CoA + Decanoate n C100 <=> AMP + Decanoyl CoA n C100CoA + Diphosphate  (peroxisome)
   Genes: FAA2

56. fatty acid CoA ligase dodecanoate peroxisomal, EC 6.2.1.3
   ATP + CoA + Dodecanoate n C120 <=> AMP + Dodecanoyl CoA n C120CoA + Diphosphate  (peroxisome)
   Genes: FAA2

57. fatty acid CoA ligase tetradecanoate peroxisomal, EC 6.2.1.3
   ATP + CoA + tetradecanoate n C140 <=> AMP + Diphosphate + Tetradecanoyl CoA n C140CoA  (peroxisome)
   Genes: FAA2

58. fatty acid CoA ligase tetradecenoate peroxisomal, EC 6.2.1.3
   ATP + CoA + tetradecenoate n C141 <=> AMP + Diphosphate + Tetradecenoyl CoA n C141CoA  (peroxisome)
   Genes: FAA2

59. fatty acid CoA ligase hexadecanoate peroxisomal, EC 6.2.1.3
   ATP + CoA + Hexadecanoate n C160 <=> AMP + Palmitoyl CoA n C160CoA + Diphosphate  (peroxisome)
   Genes: FAA2

60. fatty acid CoA ligase hexadecenoate peroxisomal, EC 6.2.1.3
   ATP + CoA + Hexadecenoate n C161 <=> AMP + Hexadecenoyl CoA n C161CoA + Diphosphate  (peroxisome)
   Genes: FAA2

61. fatty acid CoA ligase n C240 peroxisomal, EC 6.2.1.3
   ATP + CoA + tetracosanoate n C240 <=> AMP + Diphosphate + tetracosanoyl CoA n C240CoA  (peroxisome)
   Genes: FAT1

62. fatty acid CoA ligase n C260 peroxisomal, EC 6.2.1.3
   ATP + CoA + hexacosanoate n C260 <=> AMP + Hexacosanoyl CoA n C260CoA + Diphosphate  (peroxisome)
   Genes: FAT1

63. fatty acid CoA ligase octanoate peroxisomal, EC 6.2.1.2
   ATP + CoA + octanoate n C80 <=> AMP + Octanoyl CoA n C80CoA + Diphosphate  (peroxisome)
   Genes: FAA2

Genes: ERG10, ACC1, HFA1, FAS1, FAS2, ETR1, CEM1, HTD2, OAR1, ACP1, MCT1, OLE1, FAA2, FAA3, FAA4, FAA1, FAT1, ACB1, ELO1, ELO2, TSC13, ELO3